Primary bile acid biosynthesis in Lacticaseibacillus casei LcA
Subsystem of Lactobacillus casei LcA strain Actimel (Tjmoutinho/Lactobacillus), a genome-scale metabolic model of Lacticaseibacillus casei LcA. It holds 6 reactions and 3 genes.
The model file names no subsystems; reactions are grouped by the subsystem or pathway that their identifiers have in BiGG, VMH, KEGG or MetaCyc, so a group may be only a fragment of its pathway.

- H2O + Taurochenodeoxycholate ⇌ Taurine + Chenodiol in the cytosol. chenodeoxycholoyltaurine amidohydrolase (EC 3.5.1.24, 3.5.1.74), encoded by 1312920_._5_._peg_._1264 or 1312920_._5_._peg_._473.
- H2O + Taurocholate ⇌ Taurine + Cholate in the cytosol. Taurocholate amidohydrolase (EC 3.5.1.24), encoded by 1312920_._5_._peg_._1264 or 1312920_._5_._peg_._473.
- H2O + Glycocholate ⇌ Glycine + Cholate in the cytosol. Glycocholate amidohydrolase (EC 3.5.1.24), encoded by 1312920_._5_._peg_._1264 or 1312920_._5_._peg_._473.
- H2O + Glycochenodeoxycholate ⇌ Glycine + Chenodiol in the cytosol. Glycochenodeoxycholate amidohydrolase (EC 3.5.1.24), encoded by 1312920_._5_._peg_._1264 or 1312920_._5_._peg_._473.
- Propionyl-CoA + Choloyl-CoA ⇌ CoA + 3alpha,7alpha,12alpha-Trihydroxy-5beta-24-oxocholestanoyl-CoA in the cytosol. 3alpha,7alpha,12alpha-trihydroxy-5beta-cholanoyl-CoA:propanoyl-CoA C-acyltransferase (EC 2.3.1.176), encoded by 1312920_._5_._peg_._3094.
- Propionyl-CoA + Chenodeoxycholoyl-CoA ⇌ CoA + 3alpha,7alpha-Dihydroxy-5beta-24-oxocholestanoyl-CoA in the cytosol. Propanoyl-CoA:acetyl-CoA C-acyltransferase (EC 2.3.1.176), encoded by 1312920_._5_._peg_._3094.

Genes: 1312920_._5_._peg_._1264, 1312920_._5_._peg_._473, 1312920_._5_._peg_._3094